A KEGG organism pathway
Organism: Allochromatium tepidum (Prokaryotes > Bacteria > other Gammaproteobacteria > Allochromatium) (part 7 of 7)
The steps and any description are KEGG's general ones. This genome's genes are matched to them by orthology.

Further reactions
  L-Alanine <=> D-Alanine (R00401, EC 5.1.1.1). Catalysed by alanine racemase: dadX (Atep_22040).
  D-Arginine <=> 5-Guanidino-2-oxopentanoate. D-Arginine + 2-Oxo acid <=> 5-Guanidino-2-oxopentanoate + D-Amino acid (R02924, EC 2.6.1.21). Catalysed by D-alanine transaminase: Atep_26220.
  Indole <=> L-Tryptophan. L-Serine + Indole <=> L-Tryptophan + H2O (R00674, EC 4.2.1.20). Catalysed by tryptophan synthase alpha chain: trpA; tryptophan synthase beta chain: trpB_1; tryptophan synthase beta chain: trpB_2.
  Pyridoxal phosphate <=> Pyridoxamine phosphate. Pyridoxamine phosphate + H2O + Oxygen <=> Pyridoxal phosphate + Ammonia + Hydrogen peroxide (R00277, EC 1.4.3.5). Catalysed by pyridoxamine 5'-phosphate oxidase: pdxH.
  Thymine <=> Thymidine. Thymidine + Orthophosphate <=> Thymine + 2-Deoxy-D-ribose 1-phosphate (R01570, EC 2.4.2.2). Catalysed by purine/pyrimidine-nucleoside phosphorylase: Atep_08850.
  dTTP <=> dTMP. dTTP + H2O <=> dTMP + Diphosphate (R11323, EC 3.6.1.9, 3.6.1.-). Catalysed by nucleoside triphosphate diphosphatase: mazG; nucleoside triphosphate pyrophosphatase: Atep_24790.
  Thymidine <=> dTMP. dTMP + H2O <=> Thymidine + Orthophosphate (R01569, EC 3.1.3.5). Catalysed by 5'/3'-nucleotidase: surE; 5'-nucleotidase / UDP-sugar diphosphatase: Atep_00720.
  7,8-Diaminononanoate <=> 8-Amino-7-(carboxyamino)nonanoate. 7,8-Diaminononanoate + CO2 <=> 8-Amino-7-(carboxyamino)nonanoate (R12933, EC 6.3.3.3). Catalysed by dethiobiotin synthetase: bioD.
  Biotin <=> Biotinyl-5'-AMP. ATP + Biotin <=> Diphosphate + Biotinyl-5'-AMP (R01074, EC 6.3.4.15). Catalysed by BirA family transcriptional regulator, biotin operon repressor / biotin---[acetyl-CoA-carboxylase] ligase: birA (Atep_28190).
  Biotinyl-5'-AMP <=> Holo-[carboxylase]. Biotinyl-5'-AMP + Apo-[carboxylase] <=> AMP + Holo-[carboxylase] (R05145, EC 6.3.4.15). Catalysed by BirA family transcriptional regulator, biotin operon repressor / biotin---[acetyl-CoA-carboxylase] ligase: birA.
  HCO3- <=> CO2. HCO3- + H+ <=> CO2 + H2O (R10092, EC 4.2.1.1). Catalysed by carbonic anhydrase: cynT (Atep_10340); carbonic anhydrase: Atep_15170; carbonic anhydrase: csoS3 (Atep_27140).
  alpha-Maltose 1-phosphate <=> Amylose. alpha-Maltose 1-phosphate + Amylose(n) <=> Orthophosphate + Amylose(n+2) (R09994, EC 2.4.99.16). Catalysed by starch synthase (maltosyl-transferring): Atep_14140.
  Maltose <=> D-Glucose. Amylose + n D-Glucose <=> n Maltose (R05196, EC 2.4.1.25). Catalysed by 4-alpha-glucanotransferase: Atep_15190; 4-alpha-glucanotransferase: Atep_08160, Atep_17710.
  S-Adenosyl-L-homocysteine <=> S-Inosyl-L-homocysteine. S-Adenosyl-L-homocysteine + H2O <=> S-Inosyl-L-homocysteine + Ammonia (R00193, EC 3.5.4.28). Catalysed by 5-methylthioadenosine/S-adenosylhomocysteine deaminase: Atep_19000.
  4a-Hydroxytetrahydrobiopterin <=> Dihydrobiopterin. 4a-Hydroxytetrahydrobiopterin <=> Dihydrobiopterin + H2O (R04734, EC 4.2.1.96). Catalysed by 4a-hydroxytetrahydrobiopterin dehydratase: Atep_05500.
  Tetrahydrobiopterin <=> 7,8-Dihydrobiopterin. Tetrahydrobiopterin + NADP+ <=> 7,8-Dihydrobiopterin + NADPH + H+ (R11765, EC 1.5.1.3). Catalysed by dihydrofolate reductase: folA.
  O-Acetyl-L-serine <=> S-Sulfo-L-cysteine. O-Acetyl-L-serine + Thiosulfate <=> S-Sulfo-L-cysteine + Acetate (R03132, EC 2.5.1.144). Catalysed by S-sulfo-L-cysteine synthase (O-acetyl-L-serine-dependent): cysM (Atep_12080).
  Naringenin <=> Naringenin 7-O-beta-D-glucoside. Naringenin 7-O-beta-D-glucoside + H2O <=> Naringenin + beta-D-Glucose (R13081, EC 3.2.1.21). Catalysed by beta-glucosidase: Atep_23760.
  1-Hydroxy-1,2-dihydrolycopene <=> 3,4-Dihydroanhydrorhodovibrin. 1-Hydroxy-1,2-dihydrolycopene + S-Adenosyl-L-methionine <=> 3,4-Dihydroanhydrorhodovibrin + S-Adenosyl-L-homocysteine (R07527, EC 2.1.1.210). Catalysed by demethylspheroidene O-methyltransferase: Atep_25170.
  3,4-Dihydroanhydrorhodovibrin <=> 3',4'-Dihydrorhodovibrin. 3,4-Dihydroanhydrorhodovibrin + H2O <=> 3',4'-Dihydrorhodovibrin (R07528, EC 4.2.1.131). Catalysed by carotenoid 1,2-hydratase: Atep_25200.
  3',4'-Dihydrorhodovibrin <=> 3,4,3',4'-Tetrahydrospirilloxanthin. 3',4'-Dihydrorhodovibrin + S-Adenosyl-L-methionine <=> 3,4,3',4'-Tetrahydrospirilloxanthin + S-Adenosyl-L-homocysteine (R07529, EC 2.1.1.210). Catalysed by demethylspheroidene O-methyltransferase: Atep_25170.
  (S)-4-Hydroxymandelonitrile <=> Dhurrin. Dhurrin + H2O <=> (S)-4-Hydroxymandelonitrile + beta-D-Glucose (R10035, EC 3.2.1.21). Catalysed by beta-glucosidase: Atep_23760.
  Reduced FMN <=> Prenylated FMNH2. Dimethylallyl phosphate + Reduced FMN <=> Prenylated FMNH2 + Orthophosphate (R11225, EC 2.5.1.129). Catalysed by flavin prenyltransferase: ubiX.
  Molybdoenzyme molybdenum cofactor <=> Guanylyl molybdenum cofactor. Molybdoenzyme molybdenum cofactor + GTP <=> Guanylyl molybdenum cofactor + Diphosphate (R11581, EC 2.7.7.77). Catalysed by molybdenum cofactor guanylyltransferase: mobA (Atep_15000).
  Propanoate <=> Propanoyl-CoA. ATP + Propanoate + CoA <=> AMP + Diphosphate + Propanoyl-CoA (R00925, EC 6.2.1.1, 6.2.1.17). Catalysed by acetyl-CoA synthetase: acsA; propionyl-CoA synthetase: Atep_02710.
  Propanoate <=> Propanoyl phosphate. ATP + Propanoate <=> ADP + Propanoyl phosphate (R01353, EC 2.7.2.1). Catalysed by acetate kinase: ackA.
  D-Tagatose 6-phosphate <=> D-Tagatose 1,6-bisphosphate. D-Tagatose 6-phosphate + ATP <=> D-Tagatose 1,6-bisphosphate + ADP (R03236, EC 2.7.1.11). Catalysed by ATP-dependent phosphofructokinase / diphosphate-dependent phosphofructokinase: pfp.
  myo-Inositol 4-phosphate <=> myo-Inositol. myo-Inositol 4-phosphate + H2O <=> myo-Inositol + Orthophosphate (R01186, EC 3.1.3.25). Catalysed by myo-inositol-1(or 4)-monophosphatase: suhB, Atep_10510.
  N-Carbamoylputrescine <=> Putrescine. N-Carbamoylputrescine + H2O <=> Putrescine + CO2 + Ammonia (R01152, EC 3.5.1.53). Catalysed by N-carbamoylputrescine amidase: aguB (Atep_03990).
  Carboxyspermidine <=> Spermidine. Carboxyspermidine <=> Spermidine + CO2 (R09081, EC 4.1.1.96). Catalysed by carboxynorspermidine decarboxylase: nspC.
  sn-Glycerol 3-phosphate <=> Glycerone phosphate. sn-Glycerol 3-phosphate + NAD+ <=> Glycerone phosphate + NADH + H+ (R00842, EC 1.1.1.94). Catalysed by glycerol-3-phosphate dehydrogenase (NAD(P)+): gpsA (Atep_01740).
  sn-Glycerol 3-phosphate <=> Glycerone phosphate. sn-Glycerol 3-phosphate + NADP+ <=> Glycerone phosphate + NADPH + H+ (R00844, EC 1.1.1.94). Catalysed by glycerol-3-phosphate dehydrogenase (NAD(P)+): gpsA.
  sn-Glycerol 3-phosphate <=> 1-Acyl-sn-glycerol 3-phosphate. Acyl phosphate + sn-Glycerol 3-phosphate <=> 1-Acyl-sn-glycerol 3-phosphate + Orthophosphate (R12241, EC 2.3.1.275). Catalysed by acyl phosphate:glycerol-3-phosphate acyltransferase: plsY (Atep_17310).
  1,2-Diacyl-sn-glycerol <=> Phosphatidate. ATP + 1,2-Diacyl-sn-glycerol <=> ADP + Phosphatidate (R02240, EC 2.7.1.107). Catalysed by diacylglycerol kinase (ATP): Atep_10430.
  1,2-Diacyl-sn-glycerol <=> 1,2-Diacyl-3-alpha-D-glucosyl-sn-glycerol. UDP-glucose + 1,2-Diacyl-sn-glycerol <=> UDP + 1,2-Diacyl-3-alpha-D-glucosyl-sn-glycerol (R10850, EC 2.4.1.337). Catalysed by 1,2-diacylglycerol 3-alpha-glucosyltransferase: Atep_06630.
  CDP-diacylglycerol <=> Phosphatidylglycerophosphate. CDP-diacylglycerol + sn-Glycerol 3-phosphate <=> CMP + Phosphatidylglycerophosphate (R01801, EC 2.7.8.5). Catalysed by CDP-diacylglycerol---glycerol-3-phosphate 3-phosphatidyltransferase: pgsA (Atep_17980).
  Phosphatidylglycerophosphate <=> Phosphatidylglycerol. Phosphatidylglycerophosphate + H2O <=> Phosphatidylglycerol + Orthophosphate (R02029, EC 3.1.3.27). Catalysed by phosphatidylglycerophosphatase A: pgpA (Atep_20000).
  CDP-diacylglycerol + Phosphatidylglycerol <=> Cardiolipin. Phosphatidylglycerol + CDP-diacylglycerol <=> Cardiolipin + CMP (R02030, EC 2.7.8.41). Catalysed by cardiolipin synthase (CMP-forming): Atep_15960.
  D-Glucose 6-phosphate <=> D-Glucose. ATP + D-Glucose <=> ADP + D-Glucose 6-phosphate (R00299, EC 2.7.1.2). Catalysed by glucokinase: glk.
  D-Glucose 6-phosphate <=> D-Fructose 6-phosphate (R00771, EC 5.3.1.9). Catalysed by glucose-6-phosphate isomerase: pgi.
  D-Ornithine <=> 5-Amino-2-oxopentanoic acid. D-Ornithine + 2-Oxo acid <=> 5-Amino-2-oxopentanoic acid + D-Amino acid (R02459, EC 2.6.1.21). Catalysed by D-alanine transaminase: Atep_26220.
  Cys-Gly <=> Glycine + L-Cysteine. Cys-Gly + H2O <=> L-Cysteine + Glycine (R00899, EC 3.4.11.1, 3.4.11.2). Catalysed by leucyl aminopeptidase: pepA2 (Atep_23550); aminopeptidase N: pepN (Atep_16060).
  R-S-Cysteinylglycine <=> S-Substituted L-cysteine. R-S-Cysteinylglycine + H2O <=> S-Substituted L-cysteine + Glycine (R04951, EC 3.4.11.1, 3.4.11.2). Catalysed by leucyl aminopeptidase: pepA2; aminopeptidase N: pepN.
  Glutathione disulfide <=> Glutathione. Hydrogen peroxide + 2 Glutathione <=> Glutathione disulfide + 2 H2O (R00274, EC 1.11.1.9). Catalysed by glutathione peroxidase: btuE (Atep_12500).
  Peptide <=> L-Proline. Peptide + H2O <=> L-Proline + Peptide (R00135, EC 3.4.11.5). Catalysed by proline iminopeptidase: pip (Atep_02310).
  Trithionate <=> HSO3-. Trithionate + HO- + NAD+ + 2 H2O <=> 3 HSO3- + NADH + H+ (R00295, EC 1.8.1.22). Catalysed by dissimilatory sulfite reductase alpha subunit: dsrA-2; dissimilatory sulfite reductase beta subunit: dsrB-1; dissimilatory sulfite reductase flavoprotein subunit: Atep_14780.
  L-Asparagine <=> L-Aspartate. ATP + L-Aspartate + L-Glutamine + H2O <=> AMP + Diphosphate + L-Asparagine + L-Glutamate (R00578, EC 6.3.5.4). Catalysed by asparagine synthase (glutamine-hydrolysing): Atep_09060, Atep_14960, Atep_24420, asnB (Atep_26830).
  ITP <=> IMP. ITP + H2O <=> IMP + Diphosphate (R00720, EC 3.6.1.66). Catalysed by XTP/dITP diphosphohydrolase: yggV; nucleoside triphosphate diphosphatase: mazG.
  ITP <=> IDP. ATP + IDP <=> ADP + ITP (R00722, EC 2.7.4.6). Catalysed by nucleoside-diphosphate kinase: ndk.
  Dolichyl phosphate D-mannose <=> GDP-mannose + Dolichyl phosphate. GDP-mannose + Dolichyl phosphate <=> GDP + Dolichyl phosphate D-mannose (R01009, EC 2.4.1.83). Catalysed by dolichol-phosphate mannosyltransferase: Atep_22090.
  ADP-ribose <=> D-Ribose 5-phosphate. ADP-ribose + H2O <=> AMP + D-Ribose 5-phosphate (R01054, EC 3.6.1.13, 3.6.1.-). Catalysed by ADP-ribose diphosphatase: Atep_15900.
  O-Acetyl-L-homoserine <=> L-Homocysteine. O-Acetyl-L-homoserine + Hydrogen sulfide <=> L-Homocysteine + Acetate (R01287, EC 2.5.1.49). Catalysed by O-acetylhomoserine (thiol)-lyase: metY.
  Acyl-[acyl-carrier protein] <=> trans-2,3-Dehydroacyl-[acyl-carrier protein]. Acyl-[acyl-carrier protein] + NADP+ <=> trans-2,3-Dehydroacyl-[acyl-carrier protein] + NADPH + H+ (R01404, EC 1.3.1.10). Catalysed by enoyl-[acyl-carrier protein] reductase I: Atep_21400.
  Deoxycytidine <=> dCMP. dCMP + H2O <=> Deoxycytidine + Orthophosphate (R01664, EC 3.1.3.5). Catalysed by 5'/3'-nucleotidase: surE; 5'-nucleotidase / UDP-sugar diphosphatase: Atep_00720.
  Pyridoxal <=> Pyridoxamine. Pyridoxamine + H2O + Oxygen <=> Pyridoxal + Ammonia + Hydrogen peroxide (R01710, EC 1.4.3.5). Catalysed by pyridoxamine 5'-phosphate oxidase: pdxH.
  Pyridoxal <=> Pyridoxine. Pyridoxine + Oxygen <=> Pyridoxal + Hydrogen peroxide (R01711, EC 1.4.3.5). Catalysed by pyridoxamine 5'-phosphate oxidase: pdxH.
  (R)-S-Lactoylglutathione <=> (R)-Lactate. (R)-S-Lactoylglutathione + H2O <=> Glutathione + (R)-Lactate (R01736, EC 3.1.2.6). Catalysed by hydroxyacylglutathione hydrolase: gloB (Atep_03750), Atep_20930.
  O-Acetyl-L-homoserine <=> L-Homoserine. Acetyl-CoA + L-Homoserine <=> CoA + O-Acetyl-L-homoserine (R01776, EC 2.3.1.31). Catalysed by homoserine O-succinyltransferase/O-acetyltransferase: Atep_06350.
  O-Acetyl-L-homoserine <=> L-Homocysteine. O-Acetyl-L-homoserine + Thiosulfate + Thioredoxin + H+ <=> L-Homocysteine + Sulfite + Thioredoxin disulfide + Acetate (R02026). Catalysed by O-acetylhomoserine (thiol)-lyase: metY.
  Nicotinamide-beta-riboside <=> Nicotinamide D-ribonucleotide. Nicotinamide D-ribonucleotide + H2O <=> Nicotinamide-beta-riboside + Orthophosphate (R02323, EC 3.1.3.5). Catalysed by 5'/3'-nucleotidase: surE; 5'-nucleotidase / UDP-sugar diphosphatase: Atep_00720.
  Nicotinamide D-ribonucleotide <=> NAD+. NAD+ + H2O <=> AMP + Nicotinamide D-ribonucleotide (R00103, EC 3.6.1.9). Catalysed by nucleoside triphosphate diphosphatase: mazG.
  Nicotinamide D-ribonucleotide <=> NAD+. ATP + Nicotinamide D-ribonucleotide <=> Diphosphate + NAD+ (R00137, EC 2.7.7.18). Catalysed by nicotinate-nucleotide adenylyltransferase: nadD.
  Nicotinamide D-ribonucleotide <=> Nicotinate D-ribonucleotide. Nicotinamide D-ribonucleotide + H2O <=> Nicotinate D-ribonucleotide + Ammonia (R02322, EC 3.5.1.42). Catalysed by nicotinamide-nucleotide amidase: ygaD (Atep_17920).
  Deoxyuridine <=> dUMP. dUMP + H2O <=> Deoxyuridine + Orthophosphate (R02102, EC 3.1.3.5). Catalysed by 5'/3'-nucleotidase: surE; 5'-nucleotidase / UDP-sugar diphosphatase: Atep_00720.
  (R)-S-Lactoylglutathione <=> Methylglyoxal. (R)-S-Lactoylglutathione <=> Glutathione + Methylglyoxal (R02530, EC 4.4.1.5). Catalysed by lactoylglutathione lyase: gloA (Atep_13750).
  beta-D-Fructose 6-phosphate <=> alpha-D-Glucose 6-phosphate. alpha-D-Glucose 6-phosphate <=> beta-D-Fructose 6-phosphate (R02740, EC 5.3.1.9). Catalysed by glucose-6-phosphate isomerase: pgi.
  3-Oxoacyl-[acyl-carrier protein] <=> (3R)-3-Hydroxyacyl-[acyl-carrier protein]. (3R)-3-Hydroxyacyl-[acyl-carrier protein] + NADP+ <=> 3-Oxoacyl-[acyl-carrier protein] + NADPH + H+ (R02767, EC 1.1.1.100). Catalysed by 3-oxoacyl-[acyl-carrier protein] reductase: fabG_1, Atep_16980, fabG_2.
  (3R)-3-Hydroxyacyl-[acyl-carrier protein] <=> trans-2,3-Dehydroacyl-[acyl-carrier protein]. (3R)-3-Hydroxyacyl-[acyl-carrier protein] <=> trans-2,3-Dehydroacyl-[acyl-carrier protein] + H2O (R10208, EC 4.2.1.59). Catalysed by 3-hydroxyacyl-[acyl-carrier protein] dehydratase / trans-2-decenoyl-[acyl-carrier protein] isomerase: fabA; 3-hydroxyacyl-[acyl-carrier-protein] dehydratase: fabZ.
  UDP-N-acetylmuramoyl-L-alanine <=> UDP-N-acetylmuramoyl-L-alanyl-D-glutamate. ATP + UDP-N-acetylmuramoyl-L-alanine + D-Glutamate <=> ADP + Orthophosphate + UDP-N-acetylmuramoyl-L-alanyl-D-glutamate (R02783, EC 6.3.2.9). Catalysed by UDP-N-acetylmuramoylalanine--D-glutamate ligase: murD (Atep_03010).
  UDP-N-acetylmuramoyl-L-alanyl-gamma-D-glutamyl-L-lysine <=> UDPMurNAc(oyl-L-Ala-D-gamma-Glu-L-Lys-D-Ala-D-Ala). ATP + UDP-N-acetylmuramoyl-L-alanyl-gamma-D-glutamyl-L-lysine + D-Alanyl-D-alanine <=> ADP + Orthophosphate + UDPMurNAc(oyl-L-Ala-D-gamma-Glu-L-Lys-D-Ala-D-Ala) (R04573, EC 6.3.2.10). Catalysed by UDP-N-acetylmuramoyl-tripeptide--D-alanyl-D-alanine ligase: murF.
  UDPMurNAc(oyl-L-Ala-D-gamma-Glu-L-Lys-D-Ala-D-Ala) <=> MurAc(oyl-L-Ala-D-gamma-Glu-L-Lys-D-Ala-D-Ala)-diphospho-undecaprenol. UDPMurNAc(oyl-L-Ala-D-gamma-Glu-L-Lys-D-Ala-D-Ala) + di-trans,poly-cis-Undecaprenyl phosphate <=> UMP + MurAc(oyl-L-Ala-D-gamma-Glu-L-Lys-D-Ala-D-Ala)-diphospho-undecaprenol (R05629, EC 2.7.8.13). Catalysed by phospho-N-acetylmuramoyl-pentapeptide-transferase: mraY.
  MurAc(oyl-L-Ala-D-gamma-Glu-L-Lys-D-Ala-D-Ala)-diphospho-undecaprenol <=> Undecaprenyl-diphospho-N-acetylmuramoyl-(N-acetylglucosamine)-L-alanyl-gamma-D-glutamyl-L-lysyl-D-alanyl-D-alanine. MurAc(oyl-L-Ala-D-gamma-Glu-L-Lys-D-Ala-D-Ala)-diphospho-undecaprenol + UDP-N-acetyl-alpha-D-glucosamine <=> Undecaprenyl-diphospho-N-acetylmuramoyl-(N-acetylglucosamine)-L-alanyl-gamma-D-glutamyl-L-lysyl-D-alanyl-D-alanine + UDP (R05662, EC 2.4.1.227). Catalysed by UDP-N-acetylglucosamine--N-acetylmuramyl-(pentapeptide) pyrophosphoryl-undecaprenol N-acetylglucosamine transferase: murG.
  XTP <=> Xanthosine 5'-phosphate. XTP + H2O <=> Xanthosine 5'-phosphate + Diphosphate (R02720, EC 3.6.1.66). Catalysed by XTP/dITP diphosphohydrolase: yggV.
  Pantetheine <=> Pantetheine 4'-phosphate. ATP + Pantetheine <=> ADP + Pantetheine 4'-phosphate (R02971, EC 2.7.1.33). Catalysed by type III pantothenate kinase: coaX.
  UDP-N-acetylmuramoyl-L-alanine <=> UDP-N-acetylmuramate. ATP + UDP-N-acetylmuramate + L-Alanine <=> ADP + Orthophosphate + UDP-N-acetylmuramoyl-L-alanine (R03193, EC 6.3.2.8). Catalysed by UDP-N-acetylmuramate--alanine ligase: murC (Atep_03040).
  3'-AMP <=> Adenosine. 3'-AMP + H2O <=> Adenosine + Orthophosphate (R01562, EC 3.1.3.6). Catalysed by 5'/3'-nucleotidase: surE.
  3'-UMP <=> Uridine. 3'-UMP + H2O <=> Uridine + Orthophosphate (R01877, EC 3.1.3.6). Catalysed by 5'/3'-nucleotidase: surE.
  Carbamate <=> Carbamoyl phosphate. ATP + Carbamate <=> ADP + Carbamoyl phosphate (R01395, EC 6.3.5.5). Catalysed by carbamoyl-phosphate synthase large subunit: carB; carbamoyl-phosphate synthase small subunit: carA.
  L-Selenocysteine <=> L-Alanine + Hydrogen selenide. L-Selenocysteine + Reduced acceptor <=> Hydrogen selenide + L-Alanine + Acceptor (R03599, EC 4.4.1.16). Catalysed by cysteine desulfurase / selenocysteine lyase: Atep_17210.
  Glutaminyl-tRNA <=> L-Glutamine. ATP + L-Glutamine + tRNA(Gln) <=> AMP + Diphosphate + Glutaminyl-tRNA (R03652, EC 6.1.1.18). Catalysed by glutaminyl-tRNA synthetase: glnS (Atep_11470).
  Phylloquinone <=> Phylloquinol. Phylloquinone + NADH + H+ <=> Phylloquinol + NAD+ (R03816, EC 1.6.5.2). Catalysed by NAD(P)H dehydrogenase (quinone): Atep_15980.
  Glutaminyl-tRNA <=> L-Glutamyl-tRNA(Gln). Glutaminyl-tRNA + L-Glutamate + Orthophosphate + ADP <=> L-Glutamyl-tRNA(Gln) + L-Glutamine + ATP + H2O (R03905, EC 6.3.5.7). Catalysed by aspartyl-tRNA(Asn)/glutamyl-tRNA(Gln) amidotransferase subunit A: gatA (Atep_26120); aspartyl-tRNA(Asn)/glutamyl-tRNA(Gln) amidotransferase subunit B: gatB (Atep_24740); aspartyl-tRNA(Asn)/glutamyl-tRNA(Gln) amidotransferase subunit C: gatC (Atep_26130).
  3'-CMP <=> Cytidine. 3'-CMP + H2O <=> Cytidine + Orthophosphate (R02370, EC 3.1.3.6). Catalysed by 5'/3'-nucleotidase: surE.
  Phenylpropanoate <=> cis-3-(Carboxy-ethyl)-3,5-cyclo-hexadiene-1,2-diol. Phenylpropanoate + Oxygen + NADH + H+ <=> cis-3-(Carboxy-ethyl)-3,5-cyclo-hexadiene-1,2-diol + NAD+ (R06782, EC 1.14.12.19). Catalysed by 3-phenylpropionate/trans-cinnamate dioxygenase ferredoxin component: Atep_03970.
  Selenohomocysteine <=> L-Selenomethionine. Selenohomocysteine + 5-Methyltetrahydropteroyltri-L-glutamate <=> L-Selenomethionine + Tetrahydropteroyltri-L-glutamate (R09365, EC 2.1.1.13, 2.1.1.14). Catalysed by 5-methyltetrahydrofolate--homocysteine methyltransferase: metH; 5-methyltetrahydropteroyltriglutamate--homocysteine methyltransferase: metE.
  L-Selenomethionine <=> Selenomethionyl-tRNA(Met). ATP + L-Selenomethionine + tRNA(Met) <=> AMP + Diphosphate + Selenomethionyl-tRNA(Met) (R04773, EC 6.1.1.10). Catalysed by methionyl-tRNA synthetase: metG (Atep_18450).
  Guanosine 3'-phosphate <=> Guanosine. Guanosine 3'-phosphate + H2O <=> Guanosine + Orthophosphate (R02148, EC 3.1.3.6). Catalysed by 5'/3'-nucleotidase: surE.
  Cobalt-precorrin 3 <=> Cobalt-precorrin 4. Cobalt-precorrin 3 + S-Adenosyl-L-methionine <=> Cobalt-precorrin 4 + S-Adenosyl-L-homocysteine (R05809, EC 2.1.1.131). Catalysed by precorrin-2 C20-methyltransferase / precorrin-3B C17-methyltransferase: cobI.
  Chlorophyll b <=> Chlorophyllide b. Chlorophyllide b + Phytyl diphosphate <=> Chlorophyll b + Diphosphate (R09067, EC 2.5.1.62). Catalysed by chlorophyll/bacteriochlorophyll a synthase: Atep_05710.
  Linamarin <=> Acetone cyanohydrin. Linamarin + H2O <=> Acetone cyanohydrin + beta-D-Glucose (R10040, EC 3.2.1.21). Catalysed by beta-glucosidase: Atep_23760.
  (S)-2-Aminobutanoate <=> 2-Oxobutanoate. (S)-2-Aminobutanoate + 2-Oxoglutarate <=> 2-Oxobutanoate + L-Glutamate (R10991, EC 2.6.1.42). Catalysed by branched-chain amino acid aminotransferase: ilvE.
  (S)-2-Aminobutanoate <=> gamma-L-Glutamyl-L-2-aminobutyrate. ATP + L-Glutamate + (S)-2-Aminobutanoate <=> ADP + Orthophosphate + gamma-L-Glutamyl-L-2-aminobutyrate (R10993, EC 6.3.2.2). Catalysed by glutamate---cysteine ligase: gshA.
  gamma-L-Glutamyl-L-2-aminobutyrate <=> Ophthalmate. ATP + gamma-L-Glutamyl-L-2-aminobutyrate + Glycine <=> ADP + Orthophosphate + Ophthalmate (R10994, EC 6.3.2.3). Catalysed by glutathione synthase: gshB.
  H. pylori KDO2-lipid IVA <=> Stearoyl-KDO2-lipid IVA. Octadecanoyl-[acyl-carrier protein] + H. pylori KDO2-lipid IVA <=> Stearoyl-KDO2-lipid IVA + Acyl-carrier protein (R12193, EC 2.3.1.-). Catalysed by Kdo2-lipid IVA lauroyltransferase/acyltransferase: Atep_01570, lpxL.
  Acyl-[acyl-carrier protein] <=> Acyl phosphate. Acyl-[acyl-carrier protein] + Orthophosphate <=> Acyl phosphate + Acyl-carrier protein (R12240, EC 2.3.1.274). Catalysed by phosphate acyltransferase: plsX (Atep_21700).
  Daidzin <=> Daidzein. Daidzin + H2O <=> Daidzein + beta-D-Glucose (R13051, EC 3.2.1.21). Catalysed by beta-glucosidase: Atep_23760.
  Acyl-[acyl-carrier protein] + Malonyl-[acyl-carrier protein] <=> 3-Oxoacyl-[acyl-carrier protein] + CO2 + Acyl-carrier protein (R02768, EC 2.3.1.179). Catalysed by 3-oxoacyl-[acyl-carrier-protein] synthase II: fabF1.
  Magnesium protoporphyrin monomethyl ester + S-Adenosyl-L-methionine + H2O <=> 13(1)-Hydroxy-magnesium-protoporphyrin IX 13-monomethyl ester + 5'-Deoxyadenosine + L-Methionine (R06268, EC 1.21.98.3). Catalysed by anaerobic magnesium-protoporphyrin IX monomethyl ester cyclase: Atep_12120.
  13(1)-Hydroxy-magnesium-protoporphyrin IX 13-monomethyl ester + S-Adenosyl-L-methionine <=> 13(1)-Oxo-magnesium-protoporphyrin IX 13-monomethyl ester + 5'-Deoxyadenosine + L-Methionine (R06269, EC 1.21.98.3). Catalysed by anaerobic magnesium-protoporphyrin IX monomethyl ester cyclase: Atep_12120.
  13(1)-Oxo-magnesium-protoporphyrin IX 13-monomethyl ester + S-Adenosyl-L-methionine <=> Divinylprotochlorophyllide + 5'-Deoxyadenosine + L-Methionine (R06270, EC 1.21.98.3). Catalysed by anaerobic magnesium-protoporphyrin IX monomethyl ester cyclase: Atep_12120.

Other genes on the map
  ccoN (Atep_04920): cytochrome c oxidase, cbb3-type subunit I [K00404; EC 7.1.1.9]
  ccoO2 (Atep_04930): cbb3-type cytochrome c oxidase subunit II [K00405]
  Atep_04950: Cbb3-type cytochrome c oxidase subunit [K00406]
  petA (Atep_02440): ubiquinol-cytochrome c reductase iron-sulfur subunit [K00411; EC 7.1.1.8]
  Atep_02450: cytochrome b [K00412]
  petC (Atep_02460): cytochrome c [K00413]
  ybgT (Atep_06270): cyd operon protein YbgT [K00424; EC 7.1.1.7]
  atpB (Atep_04080): ATP synthase subunit a [K02108]
  atpF (Atep_04100): ATP synthase subunit b [K02109]
  atpE (Atep_04090): ATP synthase subunit c [K02110]
  atpA2 (Atep_04120): ATP synthase subunit alpha 2 [K02111; EC 7.1.2.2, 7.2.2.1]
  atpD (Atep_04140): ATP synthase subunit beta [K02112; EC 7.1.2.2, 7.2.2.1]
  atpH (Atep_04110): ATP synthase subunit delta [K02113]
  atpC (Atep_04150): ATP synthase epsilon chain [K02114]
  atpG (Atep_04130): ATP synthase gamma chain [K02115]
  Atep_22160: ATP synthase subunit [K02117; EC 7.1.2.2, 7.2.2.1]
  Atep_22200: V-type ATP synthase subunit [K02118]
  Atep_22110: ATP synthase subunit [K02119]
  Atep_22220: hypothetical protein [K02120]
  Atep_22150: hypothetical protein [K02121]
  Atep_22120: V-type ATP synthase subunit I [K02123]
  Atep_22130: ATPase [K02124]
  petH (Atep_13930): ferredoxin--NADP(+) reductase [K02641; EC 1.18.1.2]
  Atep_25660: glycosyl transferase [K02841; EC 2.4.99.23]
  ftsI (Atep_02980): penicillin-binding protein 3 [K03587; EC 3.4.16.4]
  mtgA (Atep_10110): monofunctional biosynthetic peptidoglycan transglycosylase [K03814; EC 2.4.99.28]
  mrcB (Atep_15340): penicillin-binding protein 1B [K05365; EC 2.4.99.28, 3.4.16.4]
  Atep_17760: peptidoglycan glycosyltransferase [K05366; EC 2.4.99.28, 3.4.16.4]
  Atep_09540: penicillin-binding protein 1C [K05367; EC 2.4.99.28]
  pbpA (Atep_26180): penicillin-binding protein 2 [K05515; EC 3.4.16.4]
  Atep_26210: D-alanyl-D-alanine carboxypeptidase [K07258; EC 3.4.16.4]
  Atep_12810: D-alanyl-D-alanine carboxypeptidase [K07259; EC 3.4.16.4, 3.4.21.-]
  Atep_08760: SCP2 domain-containing protein [K24843]

The pathway described above: Metabolic pathways - Allochromatium tepidum
KEGG pathway atep01100

Modules complete in this genome
  Valine/isoleucine biosynthesis, pyruvate => valine / 2-oxobutanoate => isoleucine (M00019)
  Serine biosynthesis, glycerate-3P => serine (M00020)
  Shikimate pathway, phosphoenolpyruvate + erythrose-4P => chorismate (M00022)
  Tryptophan biosynthesis, chorismate => tryptophan (M00023)
  Tetrahydrofolate biosynthesis, GTP => THF (M00126)
  C10-C20 isoprenoid biosynthesis, bacteria (M00364)
  Ornithine biosynthesis, glutamate => ornithine (M00028)
  De novo purine biosynthesis, PRPP + glutamine => IMP (M00048)
  Adenine ribonucleotide biosynthesis, IMP => ADP,ATP (M00049)
  Guanine ribonucleotide biosynthesis, IMP => GDP,GTP (M00050)
  Pyrimidine ribonucleotide biosynthesis, UMP => UDP/UTP,CDP/CTP (M00052)
  Deoxyribonucleotide biosynthesis, ADP/GDP/CDP/UDP => dATP/dGTP/dCTP/dUTP (M00053)
  beta-Oxidation, acyl-CoA synthesis (M00086)
  CMP-KDO biosynthesis, ribulose-5P => CMP-KDO (M00063)
  Cytochrome bd ubiquinol oxidase (M00153)
  NADH:quinone oxidoreductase, prokaryotes (M00144)
  Succinate dehydrogenase, prokaryotes (M00149)
  Citrate cycle, first carbon oxidation, oxaloacetate => 2-oxoglutarate (M00010)
  Citrate cycle, second carbon oxidation, 2-oxoglutarate => oxaloacetate (M00011)
  Glycolysis, core module involving three-carbon compounds (M00002)
  Pentose phosphate pathway (Pentose phosphate cycle) (M00004)
  PRPP biosynthesis, ribose-5P => PRPP (M00005)
  Pentose phosphate pathway, oxidative phase, glucose-6P => ribulose-5P (M00006)
  Glycolysis (Embden-Meyerhof pathway), glucose => pyruvate (M00001)
  NAD biosynthesis, aspartate => quinolinate => NAD (M00115)
  Glutathione biosynthesis, glutamate => glutathione (M00118)
  Pantothenate biosynthesis, valine/L-aspartate => pantothenate (M00119)
  Pentose phosphate pathway, non-oxidative phase, fructose-6P => ribose-5P (M00007)
  Citrate cycle (TCA cycle, Krebs cycle) (M00009)
  Proline biosynthesis, glutamate => proline (M00015)
  Lysine biosynthesis, succinyl-DAP pathway, aspartate => lysine (M00016)
  Coenzyme A biosynthesis, pantothenate => CoA (M00120)
  Heme biosynthesis, plants and bacteria, glutamate => heme (M00121)
  Biotin biosynthesis, pimeloyl-ACP/CoA => biotin (M00123)
  C5 isoprenoid biosynthesis, non-mevalonate pathway (M00096)
  Lycopene biosynthesis, geranylgeranyl-PP => lycopene (M00097)
  Isoleucine biosynthesis, pyruvate => 2-oxobutanoate (M00535)
  Cytochrome bc1 complex respiratory unit (M00151)
  UDP-Glc biosynthesis, Glc => UDP-Glc (M00549)
  Glycine cleavage system (M00621)
  Isoleucine biosynthesis, threonine => 2-oxobutanoate => isoleucine (M00570)
  Pimeloyl-ACP biosynthesis, BioC-BioH pathway, malonyl-ACP => pimeloyl-ACP (M00572)
  F-type ATPase, prokaryotes and chloroplasts (M00157)
  Phosphate acetyltransferase-acetate kinase pathway, acetyl-CoA => acetate (M00579)
  Leucine biosynthesis, 2-oxoisovalerate => 2-oxoisocaproate (M00432)
  Fatty acid biosynthesis, initiation (M00082)
  Fatty acid biosynthesis, elongation (M00083)
  Dissimilatory sulfate reduction, sulfate => H2S (M00596)
  Pyruvate oxidation, pyruvate => acetyl-CoA (M00307)
  Phosphatidylethanolamine (PE) biosynthesis, PA => PS => PE (M00093)
  Reductive pentose phosphate cycle (Calvin cycle) (M00165)
  CAM (Crassulacean acid metabolism), light (M00169)
  Arginine biosynthesis, ornithine => arginine (M00844)
  Siroheme biosynthesis, glutamyl-tRNA => siroheme (M00846)
  dTDP-L-Rha biosynthesis, Glc-1P => dTDP-L-Rha (M00793)
  Glycogen biosynthesis, glucose-1P => glycogen/starch (M00854)
  Lipoic acid biosynthesis, plants and bacteria, octanoyl-ACP => dihydrolipoyl-E2/H (M00881)
  Molybdenum cofactor biosynthesis, GTP => molybdenum cofactor (M00880)
  Pyrimidine deoxyribonucleotide biosynthesis, UDP => dTTP (M00938)
  UDP-GlcNAc biosynthesis, prokaryotes, Fru-6P => UDP-GlcNAc (M00909)
  UDP-MurNAc biosynthesis, Fru-6P => UDP-MurNAc (M00995)
  PreQ1 biosynthesis, GTP => 7-Aminomethyl-7-deazaguanine (M00988)
  Spirilloxanthin biosynthesis, bacteria, lycopene => spirilloxanthin (M01039)
  UDP-GlcA/GalA biosynthesis, UDP-Glc => UDP-GlcA => UDP-GalA (M00999)
  Sulfide oxidation, sulfide => sulfur (M00985)
  Methylcitrate cycle (M00982)
  GDP-Man biosynthesis, Fru-6P => GDP-Man (M01000)

Related pathways
  Glycolysis / Gluconeogenesis; Citrate cycle (TCA cycle); Pentose phosphate pathway; Pentose and glucuronate interconversions; Fructose and mannose metabolism; Galactose metabolism; Ascorbate and aldarate metabolism; Fatty acid biosynthesis; Fatty acid degradation; Ubiquinone and other terpenoid-quinone biosynthesis; Oxidative phosphorylation; Arginine biosynthesis; Purine metabolism; Pyrimidine metabolism; Alanine, aspartate and glutamate metabolism; Glycine, serine and threonine metabolism; Monobactam biosynthesis; Cysteine and methionine metabolism; Valine, leucine and isoleucine degradation; Valine, leucine and isoleucine biosynthesis; Lysine biosynthesis; Lysine degradation; Arginine and proline metabolism; Carbapenem biosynthesis; Histidine metabolism; Tyrosine metabolism; Phenylalanine metabolism; Benzoate degradation; Tryptophan metabolism; Phenylalanine, tyrosine and tryptophan biosynthesis; Novobiocin biosynthesis; beta-Alanine metabolism; Taurine and hypotaurine metabolism; Selenocompound metabolism; Cyanoamino acid metabolism; D-Amino acid metabolism; Glutathione metabolism; Starch and sucrose metabolism; Amino sugar and nucleotide sugar metabolism; Streptomycin biosynthesis; Polyketide sugar unit biosynthesis; Acarbose and validamycin biosynthesis; Lipopolysaccharide biosynthesis; O-Antigen nucleotide sugar biosynthesis; Exopolysaccharide biosynthesis; Peptidoglycan biosynthesis; Teichoic acid biosynthesis; Glycerolipid metabolism; Inositol phosphate metabolism; Glycerophospholipid metabolism; Pyruvate metabolism; Aminobenzoate degradation; Glyoxylate and dicarboxylate metabolism; Nitrotoluene degradation; Propanoate metabolism; Butanoate metabolism; C5-Branched dibasic acid metabolism; One carbon pool by folate; Methane metabolism; Carbon fixation by Calvin cycle; Other carbon fixation pathways; Thiamine metabolism; Riboflavin metabolism; Vitamin B6 metabolism; Nicotinate and nicotinamide metabolism; Pantothenate and CoA biosynthesis; Biotin metabolism; Lipoic acid metabolism; Folate biosynthesis; Porphyrin metabolism; Terpenoid backbone biosynthesis; Carotenoid biosynthesis; Nitrogen metabolism; Sulfur metabolism; Degradation of flavonoids; Biosynthesis of various plant secondary metabolites
